Microbial metabolism in diverse environments - Clostridium beijerinckii NCIMB 14988 (part 1 of 2)
KEGG pathway cbei01120
Organism: Clostridium beijerinckii NCIMB 14988 (Prokaryotes > Bacteria > Clostridia > Clostridium)
The steps and any description are KEGG's general ones. This genome's genes are matched to them by orthology.
Class: Pathway map

## Pentose phosphate pathway, non-oxidative phase, fructose-6P => ribose-5P (module M00007, complete in this genome)
(1) D-Fructose 6-phosphate + D-Glyceraldehyde 3-phosphate <=> D-Erythrose 4-phosphate + D-Xylulose 5-phosphate (R01067, EC 2.2.1.1). Catalysed by transketolase: LF65_00263, LF65_00264, LF65_00607, LF65_00608, LF65_03595, LF65_03961, LF65_05124, LF65_05474, LF65_05475, LF65_05522, LF65_05523, LF65_06305, LF65_06830, LF65_06870.
(2) D-Erythrose 4-phosphate + D-Fructose 6-phosphate <=> Sedoheptulose 7-phosphate + D-Glyceraldehyde 3-phosphate. Sedoheptulose 7-phosphate + D-Glyceraldehyde 3-phosphate <=> D-Erythrose 4-phosphate + D-Fructose 6-phosphate (R08575, EC 2.2.1.2). Catalysed by transaldolase: LF65_02733, LF65_03147, LF65_03596, LF65_03962, LF65_04989, LF65_05125, LF65_06875.
(3) Sedoheptulose 7-phosphate + D-Glyceraldehyde 3-phosphate <=> D-Ribose 5-phosphate + D-Xylulose 5-phosphate (R01641, EC 2.2.1.1). Catalysed by transketolase: LF65_00263, LF65_00264, LF65_00607, LF65_00608, LF65_03595, LF65_03961, LF65_05124, LF65_05474, LF65_05475, LF65_05522, LF65_05523, LF65_06305, LF65_06830, LF65_06870.
(4) D-Xylulose 5-phosphate <=> D-Ribulose 5-phosphate. D-Ribulose 5-phosphate <=> D-Xylulose 5-phosphate (R01529, EC 5.1.3.1). Catalysed by ribulose-phosphate 3-epimerase: LF65_00265, LF65_00609, LF65_01278.
(5) D-Ribulose 5-phosphate <=> D-Ribose 5-phosphate. D-Ribose 5-phosphate <=> D-Ribulose 5-phosphate (R01056, EC 5.3.1.6). Catalysed by ribose 5-phosphate isomerase A: LF65_00837, LF65_03165; ribose 5-phosphate isomerase B: LF65_00266, LF65_00465, LF65_00610.

## Galacturonate degradation, bacteria, galacturonate => pyruvate + glyceraldehyde-3P (module M00631, complete in this genome)
(1) D-Galacturonate <=> D-Tagaturonate (R01983, EC 5.3.1.12). Catalysed by glucuronate isomerase: LF65_01681, LF65_01992, LF65_04592, LF65_05194.
(2) D-Tagaturonate <=> D-Altronate. D-Altronate + NAD+ <=> D-Tagaturonate + NADH + H+ (R02555, EC 1.1.1.58). Catalysed by tagaturonate reductase: LF65_01993, LF65_01998.
(3) D-Altronate <=> 2-Dehydro-3-deoxy-D-gluconate. D-Altronate <=> 2-Dehydro-3-deoxy-D-gluconate + H2O (R01540, EC 4.2.1.7). Catalysed by altronate hydrolase: LF65_01999.
(4) 2-Dehydro-3-deoxy-D-gluconate <=> 2-Dehydro-3-deoxy-6-phospho-D-gluconate. ATP + 2-Dehydro-3-deoxy-D-gluconate <=> ADP + 2-Dehydro-3-deoxy-6-phospho-D-gluconate (R01541, EC 2.7.1.45). Catalysed by 2-dehydro-3-deoxygluconokinase: LF65_00528, LF65_01997, LF65_06890.
(5) 2-Dehydro-3-deoxy-6-phospho-D-gluconate <=> Pyruvate + D-Glyceraldehyde 3-phosphate. 2-Dehydro-3-deoxy-6-phospho-D-gluconate <=> D-Glyceraldehyde 3-phosphate + Pyruvate (R05605, EC 4.1.2.14). Catalysed by 2-dehydro-3-deoxyphosphogluconate aldolase / (4S)-4-hydroxy-2-oxoglutarate aldolase: LF65_00529, LF65_01996, LF65_02490, LF65_03599, LF65_03623.

## Formaldehyde assimilation, ribulose monophosphate pathway (module M00345, complete in this genome)
(1) D-Ribulose 5-phosphate + Formaldehyde <=> D-arabino-Hex-3-ulose 6-phosphate (R05338, EC 4.1.2.43). Catalysed by 3-hexulose-6-phosphate synthase: LF65_06885.
(2) D-arabino-Hex-3-ulose 6-phosphate <=> D-Fructose 6-phosphate (R05339, EC 5.3.1.27). Catalysed by 6-phospho-3-hexuloisomerase: LF65_06880.
(3) D-Fructose 6-phosphate <=> D-Fructose 1,6-bisphosphate. ATP + D-Fructose 6-phosphate <=> ADP + D-Fructose 1,6-bisphosphate (R00756, EC 2.7.1.11). Catalysed by 6-phosphofructokinase 1: LF65_05456; ATP-dependent phosphofructokinase / diphosphate-dependent phosphofructokinase: LF65_00655, LF65_01050.
(4) D-Fructose 1,6-bisphosphate <=> D-Glyceraldehyde 3-phosphate. D-Fructose 1,6-bisphosphate <=> Glycerone phosphate + D-Glyceraldehyde 3-phosphate (R01068, EC 4.1.2.13). Catalysed by fructose-bisphosphate aldolase, class I: LF65_03419; fructose-bisphosphate aldolase, class II: LF65_01611, LF65_01619, LF65_02063, LF65_02778, LF65_02779, LF65_05079.

## Phosphate acetyltransferase-acetate kinase pathway, acetyl-CoA => acetate (module M00579, complete in this genome)
(1) Acetyl-CoA <=> Acetyl phosphate. Acetyl-CoA + Orthophosphate <=> CoA + Acetyl phosphate (R00230, EC 2.3.1.8). Catalysed by phosphate acetyltransferase: LF65_01289; putative phosphotransacetylase: LF65_04556.
(2) Acetyl phosphate <=> Acetate. ATP + Acetate <=> ADP + Acetyl phosphate (R00315, EC 2.7.2.1). Catalysed by acetate kinase: LF65_01290.

## Reductive pentose phosphate cycle (Calvin cycle) (module M00165, partly present)
(1) CO2 + D-Ribulose 1,5-bisphosphate <=> 3-Phospho-D-glycerate. Reaction R00024. No gene is listed for this step.
(2) 3-Phospho-D-glycerate <=> 3-Phospho-D-glyceroyl phosphate. ATP + 3-Phospho-D-glycerate <=> ADP + 3-Phospho-D-glyceroyl phosphate (R01512, EC 2.7.2.3). Catalysed by phosphoglycerate kinase: pgk (LF65_00669).
(3) 3-Phospho-D-glyceroyl phosphate <=> D-Glyceraldehyde 3-phosphate. D-Glyceraldehyde 3-phosphate + Orthophosphate + NAD+ <=> 3-Phospho-D-glyceroyl phosphate + NADH + H+ (R01061, EC 1.2.1.12). Catalysed by glyceraldehyde 3-phosphate dehydrogenase (phosphorylating): LF65_00668.
(4) D-Glyceraldehyde 3-phosphate <=> Glycerone phosphate (R01015, EC 5.3.1.1). Catalysed by triosephosphate isomerase (TIM): LF65_00670.
(5) D-Glyceraldehyde 3-phosphate + Glycerone phosphate <=> D-Fructose 1,6-bisphosphate. Reaction R01068 (LF65_03419, LF65_01611, LF65_01619, LF65_02063, LF65_02778, LF65_02779, LF65_05079), as in step 4 of module M00345.
(6) D-Fructose 1,6-bisphosphate <=> D-Fructose 6-phosphate. D-Fructose 1,6-bisphosphate + H2O <=> D-Fructose 6-phosphate + Orthophosphate (R00762, EC 3.1.3.11). Catalysed by fructose-1,6-bisphosphatase III: LF65_03063, LF65_05069.
(7) D-Fructose 6-phosphate + D-Glyceraldehyde 3-phosphate <=> D-Erythrose 4-phosphate + D-Xylulose 5-phosphate. Reaction R01067 (LF65_00263, LF65_00264, LF65_00607, LF65_00608, LF65_03595, LF65_03961, LF65_05124, LF65_05474, LF65_05475, LF65_05522, LF65_05523, LF65_06305, LF65_06830, LF65_06870), as in step 1 of module M00007.
(8) D-Erythrose 4-phosphate + Glycerone phosphate <=> Sedoheptulose 1,7-bisphosphate. Sedoheptulose 1,7-bisphosphate <=> Glycerone phosphate + D-Erythrose 4-phosphate (R01829, EC 4.1.2.13). Catalysed by fructose-bisphosphate aldolase, class I: LF65_03419; fructose-bisphosphate aldolase, class II: LF65_01611, LF65_01619, LF65_02063, LF65_02778, LF65_02779, LF65_05079.
(9) From the product of step 7: D-Erythrose 4-phosphate + D-Fructose 6-phosphate <=> Sedoheptulose 7-phosphate + D-Glyceraldehyde 3-phosphate. Reaction R08575 (LF65_02733, LF65_03147, LF65_03596, LF65_03962, LF65_04989, LF65_05125, LF65_06875), as in step 2 of module M00007.
(10) From the product of step 8: Sedoheptulose 1,7-bisphosphate <=> Sedoheptulose 7-phosphate. Reaction R01845. No gene is listed for this step.
(11) Sedoheptulose 7-phosphate + D-Glyceraldehyde 3-phosphate <=> D-Ribose 5-phosphate + D-Xylulose 5-phosphate. Reaction R01641 (LF65_00263, LF65_00264, LF65_00607, LF65_00608, LF65_03595, LF65_03961, LF65_05124, LF65_05474, LF65_05475, LF65_05522, LF65_05523, LF65_06305, LF65_06830, LF65_06870), as in step 3 of module M00007.
(12) D-Ribose 5-phosphate <=> D-Ribulose 5-phosphate. Reaction R01056 (LF65_00837, LF65_03165, LF65_00266, LF65_00465, LF65_00610), as in step 5 of module M00007.
(13) From the product of step 11: D-Xylulose 5-phosphate <=> D-Ribulose 5-phosphate. Reaction R01529 (LF65_00265, LF65_00609, LF65_01278), as in step 4 of module M00007.
(14) D-Ribulose 5-phosphate <=> D-Ribulose 1,5-bisphosphate. Reaction R01523. No gene is listed for this step.

## Pentose phosphate pathway (Pentose phosphate cycle) (module M00004, partly present)
(1) beta-D-Glucose 6-phosphate <=> D-Glucono-1,5-lactone 6-phosphate. Reaction R02736 or R10907. No gene is listed for this step.
(2) D-Glucono-1,5-lactone 6-phosphate <=> 6-Phospho-D-gluconate. D-Glucono-1,5-lactone 6-phosphate + H2O <=> 6-Phospho-D-gluconate (R02035, EC 3.1.1.31). Catalysed by 6-phosphogluconolactonase: LF65_01410.
(3) 6-Phospho-D-gluconate <=> D-Ribulose 5-phosphate. 6-Phospho-D-gluconate + NADP+ <=> D-Ribulose 5-phosphate + CO2 + NADPH + H+ (R01528, EC 1.1.1.44). Catalysed by 6-phosphogluconate dehydrogenase: LF65_02481. Alternatively: 6-Phospho-D-gluconate + NAD+ <=> D-Ribulose 5-phosphate + CO2 + NADH + H+ (R10221, EC 1.1.1.343). Catalysed by 6-phosphogluconate dehydrogenase: LF65_02481.
(4) D-Ribulose 5-phosphate <=> D-Xylulose 5-phosphate. Reaction R01529 (LF65_00265, LF65_00609, LF65_01278), as in step 4 of module M00007.
(5) From the product of step 3: D-Ribulose 5-phosphate <=> D-Ribose 5-phosphate. Reaction R01056 (LF65_00837, LF65_03165, LF65_00266, LF65_00465, LF65_00610), as in step 5 of module M00007.
(6) D-Ribose 5-phosphate + D-Xylulose 5-phosphate <=> Sedoheptulose 7-phosphate + D-Glyceraldehyde 3-phosphate. Reaction R01641 (LF65_00263, LF65_00264, LF65_00607, LF65_00608, LF65_03595, LF65_03961, LF65_05124, LF65_05474, LF65_05475, LF65_05522, LF65_05523, LF65_06305, LF65_06830, LF65_06870), as in step 3 of module M00007.
(7) Sedoheptulose 7-phosphate + D-Glyceraldehyde 3-phosphate <=> D-Erythrose 4-phosphate + D-Fructose 6-phosphate. Reaction R08575 (LF65_02733, LF65_03147, LF65_03596, LF65_03962, LF65_04989, LF65_05125, LF65_06875), as in step 2 of module M00007.
(8) D-Erythrose 4-phosphate + D-Xylulose 5-phosphate <=> D-Fructose 6-phosphate + D-Glyceraldehyde 3-phosphate. Reaction R01067 (LF65_00263, LF65_00264, LF65_00607, LF65_00608, LF65_03595, LF65_03961, LF65_05124, LF65_05474, LF65_05475, LF65_05522, LF65_05523, LF65_06305, LF65_06830, LF65_06870), as in step 1 of module M00007.
(9) D-Fructose 6-phosphate <=> alpha-D-Glucose 6-phosphate. alpha-D-Glucose 6-phosphate <=> D-Fructose 6-phosphate (R13199, EC 5.3.1.9). Catalysed by glucose-6-phosphate isomerase: LF65_00376.
(10) alpha-D-Glucose 6-phosphate <=> beta-D-Glucose 6-phosphate (R02739, EC 5.3.1.9). Catalysed by glucose-6-phosphate isomerase: LF65_00376.

## Further reactions
  Acetyl-CoA <=> Malonyl-CoA. ATP + Acetyl-CoA + HCO3- <=> ADP + Orthophosphate + Malonyl-CoA (R00742, EC 6.4.1.2). Catalysed by acetyl-CoA carboxylase, biotin carboxylase subunit: LF65_01131, LF65_02721; acetyl-CoA carboxylase carboxyl transferase subunit alpha: LF65_01133; acetyl-CoA carboxylase carboxyl transferase subunit beta: LF65_01132; acetyl-CoA carboxylase biotin carboxyl carrier protein: LF65_01129, LF65_02720.
  Fumarate <=> (S)-Malate. (S)-Malate <=> Fumarate + H2O (R01082, EC 4.2.1.2). Catalysed by fumarate hydratase subunit alpha: LF65_00227; fumarate hydratase subunit beta: LF65_00228.
  4-Hydroxybutyryl-CoA <=> Crotonoyl-CoA. 4-Hydroxybutyryl-CoA <=> Crotonoyl-CoA + H2O (R10782, EC 4.2.1.120). Catalysed by 4-hydroxybutyryl-CoA dehydratase / vinylacetyl-CoA-Delta-isomerase: LF65_02412.
  Acetoacetyl-CoA <=> Acetyl-CoA. 2 Acetyl-CoA <=> CoA + Acetoacetyl-CoA (R00238, EC 2.3.1.9). Catalysed by acetyl-CoA C-acetyltransferase: LF65_00469, LF65_04088.
  2-Hydroxymuconate <=> gamma-Oxalocrotonate (R03966, EC 5.3.2.6). Catalysed by 4-oxalocrotonate tautomerase: LF65_03694.
  Acetaldehyde <=> Acetyl-CoA. Acetaldehyde + CoA + NAD+ <=> Acetyl-CoA + NADH + H+ (R00228, EC 1.2.1.10). Catalysed by acetaldehyde dehydrogenase / alcohol dehydrogenase: LF65_00328.
  2-Hydroxy-5-methyl-cis,cis-muconate <=> 2-Oxo-5-methyl-cis-muconate (R05389, EC 5.3.2.6). Catalysed by 4-oxalocrotonate tautomerase: LF65_03694.
  Acetyl-CoA <=> Pyruvate. 2 Reduced ferredoxin + Acetyl-CoA + CO2 + 2 H+ <=> 2 Oxidized ferredoxin + Pyruvate + CoA (R01196, EC 1.2.7.1, 1.2.7.11). Catalysed by 2-oxoglutarate/2-oxoacid ferredoxin oxidoreductase subunit alpha: LF65_04105, LF65_04549; 2-oxoglutarate/2-oxoacid ferredoxin oxidoreductase subunit beta: LF65_04106, LF65_04548; pyruvate-ferredoxin/flavodoxin oxidoreductase: LF65_01551, LF65_02013, LF65_04841.
  Acetyl-CoA <=> Pyruvate. Pyruvate + CoA + Oxidized flavodoxin <=> Acetyl-CoA + CO2 + Reduced flavodoxin (R10866, EC 1.2.8.1). Catalysed by pyruvate-ferredoxin/flavodoxin oxidoreductase: LF65_01551, LF65_02013, LF65_04841.
  Pyruvate <=> Phosphoenolpyruvate. ATP + Pyruvate + Orthophosphate <=> AMP + Phosphoenolpyruvate + Diphosphate (R00206, EC 2.7.9.1). Catalysed by pyruvate, orthophosphate dikinase: LF65_00930.
  Pyruvate <=> Oxaloacetate. ATP + Pyruvate + HCO3- <=> ADP + Orthophosphate + Oxaloacetate (R00344, EC 6.4.1.1). Catalysed by pyruvate carboxylase: LF65_05578.
  Succinyl-CoA <=> 2-Oxoglutarate. 2 Reduced ferredoxin + Succinyl-CoA + CO2 + 2 H+ <=> 2 Oxidized ferredoxin + 2-Oxoglutarate + CoA (R01197, EC 1.2.7.11, 1.2.7.3). Catalysed by 2-oxoglutarate/2-oxoacid ferredoxin oxidoreductase subunit alpha: LF65_04105, LF65_04549; 2-oxoglutarate/2-oxoacid ferredoxin oxidoreductase subunit beta: LF65_04106, LF65_04548.
  2-Oxoglutarate <=> Isocitrate. Isocitrate + NADP+ <=> 2-Oxoglutarate + CO2 + NADPH + H+ (R00267, EC 1.1.1.42). Catalysed by isocitrate dehydrogenase: LF65_04708.
  (R)-3-Hydroxybutanoyl-CoA <=> Crotonoyl-CoA. (R)-3-Hydroxybutanoyl-CoA <=> Crotonoyl-CoA + H2O (R03027, EC 4.2.1.55). Catalysed by 3-hydroxybutyryl-CoA dehydratase: LF65_02210, LF65_03834.
  Isocitrate <=> Oxalosuccinate. Isocitrate + NADP+ <=> Oxalosuccinate + NADPH + H+ (R01899, EC 1.1.1.42). Catalysed by isocitrate dehydrogenase: LF65_04708.
  Oxalosuccinate <=> 2-Oxoglutarate. Oxalosuccinate <=> 2-Oxoglutarate + CO2 (R00268, EC 1.1.1.42). Catalysed by isocitrate dehydrogenase: LF65_04708.
  2-Oxoglutarate <=> L-Glutamate. L-Glutamate + NADP+ + H2O <=> 2-Oxoglutarate + Ammonia + NADPH + H+ (R00248, EC 1.4.1.13). Catalysed by glutamate synthase (NADPH) large chain: LF65_04713; glutamate synthase (NADPH) small chain: LF65_00737, LF65_01990, LF65_02468, LF65_03592, LF65_04712, LF65_05995.
  5-Aminopentanoate <=> 5-Oxopentanoate. 5-Aminopentanoate + 2-Oxoglutarate <=> 5-Oxopentanoate + L-Glutamate (R02274, EC 2.6.1.48). Catalysed by 4-aminobutyrate aminotransferase / (S)-3-amino-2-methylpropionate transaminase / 5-aminovalerate transaminase: LF65_04871.
  Glycine <=> L-Serine. 5,10-Methylenetetrahydrofolate + Glycine + H2O <=> Tetrahydrofolate + L-Serine (R00945, EC 2.1.2.1). Catalysed by glycine hydroxymethyltransferase: LF65_02028.
  D-Glycerate <=> 2-Phospho-D-glycerate. D-Glycerate + ATP <=> 2-Phospho-D-glycerate + ADP (R08572, EC 2.7.1.165). Catalysed by glycerate 2-kinase: LF65_05012.
  2-Phospho-D-glycerate <=> Phosphoenolpyruvate. 2-Phospho-D-glycerate <=> Phosphoenolpyruvate + H2O (R00658, EC 4.2.1.11). Catalysed by enolase 1/2/3: eno (LF65_00673).
  (3S)-3-Hydroxyadipyl-CoA <=> 3-Oxoadipyl-CoA. (3S)-3-Hydroxyadipyl-CoA + NAD+ <=> 3-Oxoadipyl-CoA + NADH + H+ (R06941, EC 1.1.1.157). Catalysed by 3-hydroxybutyryl-CoA dehydrogenase: LF65_00359.
  CO2 <=> CO. CO + H2O + 2 Oxidized ferredoxin <=> CO2 + 2 Reduced ferredoxin + 2 H+ (R07157, EC 1.2.7.4). Catalysed by anaerobic carbon-monoxide dehydrogenase catalytic subunit: LF65_03401, LF65_05731.
  CO2 <=> Formate. CO2 + Hydrogen <=> Formate (R12754, EC 1.17.98.5). Catalysed by formate dehydrogenase (hydrogenase) / hydrogen-dependent carbon dioxide reductase: LF65_04285; iron hydrogenase HydA2: LF65_04280.
  Formate + Tetrahydrofolate <=> 10-Formyltetrahydrofolate. Tetrahydrofolate + Formate + ATP <=> ADP + Orthophosphate + 10-Formyltetrahydrofolate (R00943, EC 6.3.4.3). Catalysed by formate--tetrahydrofolate ligase: LF65_00128.
  10-Formyltetrahydrofolate <=> 5,10-Methenyltetrahydrofolate. 5,10-Methenyltetrahydrofolate + H2O <=> 10-Formyltetrahydrofolate + H+ (R01655, EC 3.5.4.9). Catalysed by methylenetetrahydrofolate dehydrogenase (NADP+) / methenyltetrahydrofolate cyclohydrolase: LF65_01841.
  5,10-Methenyltetrahydrofolate <=> 5,10-Methylenetetrahydrofolate. 5,10-Methylenetetrahydrofolate + NADP+ <=> 5,10-Methenyltetrahydrofolate + NADPH (R01220, EC 1.5.1.5). Catalysed by methylenetetrahydrofolate dehydrogenase (NADP+) / methenyltetrahydrofolate cyclohydrolase: LF65_01841.
  5,10-Methylenetetrahydrofolate <=> 5-Methyltetrahydrofolate. 5-Methyltetrahydrofolate + NAD+ <=> 5,10-Methylenetetrahydrofolate + NADH + H+ (R07168, EC 1.5.1.54). Catalysed by methionine synthase / methylenetetrahydrofolate reductase (NADH): LF65_01988.
  (2R)-O-Phospho-3-sulfolactate <=> (2R)-3-Sulfolactate. (2R)-O-Phospho-3-sulfolactate + H2O <=> (2R)-3-Sulfolactate + Orthophosphate (R05789, EC 3.1.3.71). Catalysed by 2-phosphosulfolactate phosphatase: LF65_00040.
  L-Aspartate <=> 4-Phospho-L-aspartate. ATP + L-Aspartate <=> ADP + 4-Phospho-L-aspartate (R00480, EC 2.7.2.4). Catalysed by aspartate kinase: LF65_01337, LF65_04716.
  4-Phospho-L-aspartate <=> L-Aspartate 4-semialdehyde. L-Aspartate 4-semialdehyde + Orthophosphate + NADP+ <=> 4-Phospho-L-aspartate + NADPH + H+ (R02291, EC 1.2.1.11). Catalysed by aspartate-semialdehyde dehydrogenase: LF65_00589, LF65_01940.
  Ascorbate <=> L-Ascorbate 6-phosphate. Protein N(pi)-phospho-L-histidine + Ascorbate <=> Protein histidine + L-Ascorbate 6-phosphate (R07671, EC 2.7.1.194). Catalysed by ascorbate PTS system EIIA or EIIAB component: LF65_02734; ascorbate PTS system EIIB component: LF65_02735; ascorbate PTS system EIIC component: LF65_03853.
  L-Ribulose 5-phosphate <=> D-Xylulose 5-phosphate (R05850, EC 5.1.3.4). Catalysed by L-ribulose-5-phosphate 4-epimerase: araD (LF65_00611), araD (LF65_04990).
  Sulfate <=> Adenylyl sulfate. ATP + Sulfate <=> Diphosphate + Adenylyl sulfate (R00529, EC 2.7.7.4). Catalysed by sulfate adenylyltransferase subunit 2: LF65_04696.
  Sulfite <=> Hydrogen sulfide. Hydrogen sulfide + 3 NADP+ + 3 H2O <=> Sulfite + 3 NADPH + 3 H+ (R00858, EC 1.8.1.2). Catalysed by anaerobic sulfite reductase subunit A: LF65_00861; anaerobic sulfite reductase subunit B: LF65_00862.
  Adenylyl sulfate <=> Sulfite. AMP + Sulfite + FAD <=> Adenylyl sulfate + FADH2 (R08553, EC 1.8.99.2). Catalysed by adenylylsulfate reductase, subunit A: LF65_04698; adenylylsulfate reductase, subunit B: LF65_04697.
  Nitrite <=> Ammonia. Ammonia + 2 H2O + 6 Oxidized ferredoxin <=> Nitrite + 6 Reduced ferredoxin + 6 H+ (R00790, EC 1.7.7.1). Catalysed by ferredoxin-nitrite reductase: LF65_00913, LF65_03404.
  Thiosulfate <=> Tetrathionate. 2 Thiosulfate + Decylubiquinone <=> Tetrathionate + Decylubiquinol (R07177, EC 1.8.5.2). Catalysed by thiosulfate dehydrogenase (quinone) large subunit: LF65_03351.
  Acetaldehyde <=> Acetate. Acetaldehyde + NAD+ + H2O <=> Acetate + NADH + H+ (R00710, EC 1.2.1.3). Catalysed by aldehyde dehydrogenase (NAD+): LF65_00800, LF65_00802, LF65_06115.
  Acetylene <=> Ethylene. Acetylene + Reduced ferredoxin + 2 H+ + ATP + H2O <=> Ethylene + Oxidized ferredoxin + ADP + Orthophosphate (R05496, EC 1.18.6.1). Catalysed by nitrogenase molybdenum-iron protein alpha chain: LF65_00683, LF65_00691, LF65_00702, LF65_02171; nitrogenase iron protein NifH: nifH (LF65_00694), nifH (LF65_02168); nitrogenase molybdenum-iron protein beta chain: LF65_00684, LF65_00692, LF65_00703, LF65_02172.
  Ethylene glycol <=> Glycolaldehyde. Ethylene glycol + NAD+ <=> Glycolaldehyde + NADH + H+ (R01781, EC 1.1.1.77). Catalysed by lactaldehyde reductase: LF65_00522.
  Pyruvate <=> Phosphoenolpyruvate. ATP + Pyruvate <=> ADP + Phosphoenolpyruvate (R00200, EC 2.7.1.40). Catalysed by pyruvate kinase: LF65_00556, LF65_01507, LF65_05455.
  3-Phosphonopyruvate <=> Phosphonoacetaldehyde. 3-Phosphonopyruvate <=> Phosphonoacetaldehyde + CO2 (R04053, EC 4.1.1.82). Catalysed by phosphonopyruvate decarboxylase: LF65_04861.
  Phosphonoacetate <=> Acetate. Phosphonoacetate + H2O <=> Acetate + Orthophosphate (R00318, EC 3.11.1.2). Catalysed by phosphonoacetate hydrolase: LF65_03952.
  Pyruvate <=> Acetyl-CoA. Acetyl-CoA + Formate <=> CoA + Pyruvate (R00212, EC 2.3.1.54). Catalysed by formate C-acetyltransferase: LF65_01061, LF65_01063.
  (S)-3-Hydroxybutanoyl-CoA <=> Acetoacetyl-CoA. (S)-3-Hydroxybutanoyl-CoA + NADP+ <=> Acetoacetyl-CoA + NADPH + H+ (R01976, EC 1.1.1.157). Catalysed by 3-hydroxybutyryl-CoA dehydrogenase: LF65_00359.
  L-Glutamate <=> L-Glutamine. 2 L-Glutamate + NADP+ <=> L-Glutamine + 2-Oxoglutarate + NADPH + H+ (R00114, EC 1.4.1.13). Catalysed by glutamate synthase (NADPH) large chain: LF65_04713; glutamate synthase (NADPH) small chain: LF65_00737, LF65_01990, LF65_02468, LF65_03592, LF65_04712, LF65_05995.
  4-Aminobutanoate <=> Succinate semialdehyde. 4-Aminobutanoate + 2-Oxoglutarate <=> Succinate semialdehyde + L-Glutamate (R01648, EC 2.6.1.19). Catalysed by 4-aminobutyrate aminotransferase / (S)-3-amino-2-methylpropionate transaminase / 5-aminovalerate transaminase: LF65_04871.
